Purine conversions in Neisseria gonorrhoeae FA 1090
Subsystem of Neisseria gonorrhoeae FA 1090 SEED model (ModelSEED/ProjectNotebooks), a genome-scale metabolic model of Neisseria gonorrhoeae FA 1090. It holds 10 reactions and 8 genes.

1. ATP:AMP phosphotransferase (rxn01127), EC 2.7.4.3
   ATP + dAMP <=> ADP + dADP  (cytosol)
   Genes: peg.794

2. IMP:pyrophosphate phosphoribosyltransferase (rxn00836), EC 2.4.2.8
   PRPP + HYXN => PPi + IMP  (cytosol)
   Genes: peg.1946

3. IMP:L-aspartate ligase (GDP-forming) (rxn00838), EC 6.3.4.4
   GTP + L-Aspartate + IMP => Phosphate + GDP + 2 H+ + Adenylosuccinate  (cytosol)
   Genes: peg.792

4. N6-(1,2-Dicarboxyethyl)AMP AMP-lyase (rxn00800), EC 4.3.2.2
   Adenylosuccinate <=> AMP + Fumarate  (cytosol)
   Genes: peg.1893

5. IMP:NAD+ oxidoreductase (rxn00834), EC 1.1.1.205
   H2O + NAD + IMP <=> NADH + H+ + XMP  (cytosol)
   Genes: peg.47

6. Xanthosine-5'-phosphate:L-glutamine amido-ligase (AMP-forming) (rxn00917), EC 6.3.5.2
   H2O + ATP + L-Glutamine + XMP => PPi + AMP + L-Glutamate + H+ + GMP  (cytosol)
   Genes: peg.1504

7. ATP:AMP phosphotransferase (rxn00097), EC 2.7.4.3
   ATP + AMP <=> 2 ADP  (cytosol)
   Genes: peg.794

8. ATP:nucleoside-diphosphate phosphatransferase (rxn00237), EC 2.7.4.6
   ATP + GDP <=> ADP + GTP  (cytosol)
   Genes: peg.396

9. GMP:pyrophosphate phosphoribosyltransferase (rxn00915), EC 2.4.2.7
   PRPP + Guanine => PPi + GMP  (cytosol)
   Genes: peg.1946

10. AMP:pyrophosphate phosphoribosyltransferase (rxn00139), EC 2.4.2.7
   PRPP + Adenine => PPi + AMP  (cytosol)
   Genes: peg.1207

Genes: peg.792, peg.1504, peg.1893, peg.794, peg.47, peg.1946, peg.396, peg.1207